Lactobacillus reuteri strain 105c (Tjmoutinho/Lactobacillus): Anthocyanin biosynthesis
Organism: Limosilactobacillus reuteri
6 reactions and 1 gene.
The model file names no subsystems; reactions are grouped by the subsystem or pathway that their identifiers have in BiGG, VMH, KEGG or MetaCyc, so a group may be only a fragment of its pathway.

1. hydroxycinnamoyl-CoA:anthocyanidin 3,5-diglucoside 5-O-glucoside-6'''-O-hydroxycinnamoyltransferase (rxn07670_c), EC 2.3.1.153
   4-Coumaroyl-CoA + Pelargonin <=> CoA + Pelargonidin 3-O-beta-D-glucoside 5-O-(6-coumaroyl-beta-D-glucoside)  (cytosol)
   Genes: 1598_._342_._peg_._1166

2. hydroxycinnamoyl-CoA:anthocyanidin 3,5-diglucoside 5-O-glucoside-6'''-O-hydroxycinnamoyltransferase (rxn07721_c), EC 2.3.1.153
   Caffeoyl-CoA + Cyanin <=> CoA + Cyanidin 3-glucoside 5-caffeoylglucoside  (cytosol)
   Genes: 1598_._342_._peg_._1166

3. hydroxycinnamoyl-CoA:anthocyanidin 3,5-diglucoside 5-O-glucoside-6'''-O-hydroxycinnamoyltransferase (rxn07734_c), EC 2.3.1.153
   Caffeoyl-CoA + Delphin <=> CoA + Delphinidin 3-glucoside 5-caffoyl-glucoside  (cytosol)
   Genes: 1598_._342_._peg_._1166

4. hydroxycinnamoyl-CoA:anthocyanidin 3,5-diglucoside 5-O-glucoside-6'''-O-hydroxycinnamoyltransferase (rxn07673_c), EC 2.3.1.153
   4-Coumaroyl-CoA + Delphin <=> CoA + Delphinidin 3-O-beta-D-glucoside 5-O-(6-coumaroyl-beta-D-glucoside)  (cytosol)
   Genes: 1598_._342_._peg_._1166

5. hydroxycinnamoyl-CoA:anthocyanidin 3,5-diglucoside 5-O-glucoside-6'''-O-hydroxycinnamoyltransferase (rxn07720_c), EC 2.3.1.153
   Caffeoyl-CoA + Pelargonin <=> CoA + Pelargonidin 3-glucoside 5-caffeoylglucoside  (cytosol)
   Genes: 1598_._342_._peg_._1166

6. hydroxycinnamoyl-CoA:anthocyanidin 3,5-diglucoside 5-O-glucoside-6'''-O-hydroxycinnamoyltransferase (rxn07672_c), EC 2.3.1.153
   4-Coumaroyl-CoA + Cyanin <=> CoA + Cyanidin 3-O-beta-D-glucoside 5-O-(6-coumaroyl-beta-D-glucoside)  (cytosol)
   Genes: 1598_._342_._peg_._1166